Path2Models BMID000000141240: Lysine degradation
Organism: Moorella thermoacetica (strain ATCC 39073)
6 reactions and 4 genes.
The model assigns no subsystems; reactions are grouped by the KEGG pathway of their KEGG reaction, so a group may be only a fragment of its pathway. Arrows are two-way because the pipeline did not curate directions.

reaction | equation | compartment | EC | gene rule | PMID
Acetyl-CoA:acetyl-CoA C-acetyltransferase | CoA + acetoacetyl-CoA(4-) <=> 2 acetyl-CoA(4-) | intracellular | 2.3.1.16, 2.3.1.9 | Moth_1260 | -
L-lysine carboxy-lyase (cadaverine-forming) | H(+) + L-lysinium(1+) <=> CO(2) + cadaverine | intracellular | 4.1.1.18 | Moth_2265 | -
L-Lysine 2,3-aminomutase | L-lysinium(1+) <=> (3S)-3,6-diammoniohexanoate | intracellular | 5.4.3.2 | Moth_0457 or MetaCyc_GH0A_481_MONOMER | -
(3S)-3,6-Diaminohexanoate 5,6-aminomutase | (3S)-3,6-diammoniohexanoate <=> (3S,5S)-3,5-diammoniohexanoate | intracellular | 5.4.3.3 | - | -
L-erythro-3,5-diaminohexanoate:NAD+ oxidoreductase (deaminating) | H(+) + NADH(2-) + NH4(+) + (5S)-5-amino-3-oxohexanoic acid zwitterion <=> (3S,5S)-3,5-diammoniohexanoate + H2O + NAD(+) | intracellular | 1.4.1.11, 1.4.1.- | - | -
L-3-Aminobutyryl-CoA ammonia-lyase | NH4(+) + crotonoyl-CoA(4-) <=> L-3-aminobutanoyl-CoA(3-) | intracellular | 4.3.1.14 | - | -